Pathway: Glycerolipid metabolism - Leptolyngbya sp. 7M
KEGG pathway lept00561
Organism: Leptolyngbya sp. 7M (Prokaryotes > Bacteria > Cyanobacteriota > Leptolyngbya)
Derived from the reference map by orthology, which does not show that the pathway is active here.
Only part of this genome's gene assignments is listed here.
Class: Metabolism > Lipid metabolism

## Reactions
1-Acyl-sn-glycerol 3-phosphate => Phosphatidate. Phosphatidate + CoA <=> 1-Acyl-sn-glycerol 3-phosphate + Acyl-CoA (R02241, EC 2.3.1.51). Catalysed by 1-acyl-sn-glycerol-3-phosphate acyltransferase: JVX88_15185.
1,2-Diacyl-sn-glycerol => 3-D-Glucosyl-1,2-diacylglycerol. UDP-glucose + 1,2-Diacyl-sn-glycerol <=> UDP + 3-D-Glucosyl-1,2-diacylglycerol (R02689, EC 2.4.1.315). Catalysed by processive 1,2-diacylglycerol beta-glucosyltransferase: JVX88_07630.
3-D-Glucosyl-1,2-diacylglycerol => Diglucosyldiacylglycerol. 3-D-Glucosyl-1,2-diacylglycerol + UDP-glucose <=> Diglucosyldiacylglycerol + UDP (R04377, EC 2.4.1.315). Catalysed by processive 1,2-diacylglycerol beta-glucosyltransferase: JVX88_07630.
